Terpenoid backbone biosynthesis in an organism or community that the file does not name
Subsystem of iJSPcarbinolicus (Fxe/biomodels), a genome-scale metabolic model of an organism or community that the file does not name. It holds 3 reactions and 1 gene.
The model file names no subsystems; reactions are grouped by the subsystem or pathway that their identifiers have in BiGG, VMH, KEGG or MetaCyc, so a group may be only a fragment of its pathway.

1. geranylgeranyltranstransferase (GGTT), EC 2.5.1.81
   Geranylgeranyl diphosphate C20H33O7P2 + Isopentenyl diphosphate → All trans Pentaprenyl diphosphate C25H41O7P2 + Diphosphate
   Genes: Pcar_1983

2. trans-pentaprenyltranstransferase (PPTT), EC 2.5.1.-
   Isopentenyl diphosphate + All trans Pentaprenyl diphosphate C25H41O7P2 → All trans Hexaprenyl diphosphate C30H49O7P2 + Diphosphate
   Genes: Pcar_1983

3. trans-octaprenyltranstransferase (OCTT)
   Isopentenyl diphosphate + All-trans-Octaprenyl diphosphate → nondp + Diphosphate
   Genes: Pcar_1983